SRR9206349.asm1 (Gibbons-Lab/2021_microbiome_course_data): Pyrimidine metabolism
Organism: an organism or community that the file does not name
20 reactions and 8 genes.
The model file names no subsystems; reactions are grouped by the subsystem or pathway that their identifiers have in BiGG, VMH, KEGG or MetaCyc, so a group may be only a fragment of its pathway.

reaction | equation | compartment | EC | gene rule | PMID
DATP:cytidine 5'-phosphotransferase | Cytidine + DATP -> CMP + DADP + H+ | cytosol | 2.7.1.48 | k141_44_42 | -
DATP:uridine 5'-phosphotransferase | DATP + Uridine -> DADP + H+ + UMP | cytosol | 2.7.1.48 | k141_44_42 | -
DCMP deaminase | DCMP + H2O + H+ -> DUMP + Ammonium | cytosol | 3.5.4.12 | k141_154_31 or k141_51_108 | -
DGTP:cytidine 5'-phosphotransferase | Cytidine + DGTP -> CMP + DGDP + H+ | cytosol | 2.7.1.48 | k141_44_42 | -
DGTP:uridine 5'-phosphotransferase | DGTP + Uridine -> DGDP + H+ + UMP | cytosol | 2.7.1.48 | k141_44_42 | -
Dihydropyrimidinase | 5,6-dihydrouracil + H2O -> N-Carbamoyl-beta-alanine + H+ | cytosol | 3.5.2.2 | k141_80_4 | -
Beta-ureidopropionase | N-Carbamoyl-beta-alanine + H2O + 2 H+ -> Beta-Alanine + CO2 + Ammonium | cytosol | 3.5.1.6 | k141_86_11 | -
DTTP:cytidine 5'-phosphotransferase | Cytidine + DTTP -> CMP + DTDP + H+ | cytosol | 2.7.1.48 | k141_44_42 | -
DTTP:uridine 5'-phosphotransferase | DTTP + Uridine -> DTDP + H+ + UMP | cytosol | 2.7.1.48 | k141_44_42 | -
RNTR3_2 | CTP + Reduced FMN -> DCTP + FMN C17H19N4O9P + H2O | cytosol | - | k141_136_49 | -
DCTP:cytidine 5'-phosphotransferase | Cytidine + DCTP -> CMP + DCDP + H+ | cytosol | 2.7.1.48 | k141_44_42 | -
DCTP:uridine 5'-phosphotransferase | DCTP + Uridine -> DCDP + H+ + UMP | cytosol | 2.7.1.48 | k141_44_42 | -
RNTR4_2 | Reduced FMN + UTP -> DUTP + FMN C17H19N4O9P + H2O | cytosol | - | k141_136_49 | -
DUTP:cytidine 5'-phosphotransferase | Cytidine + DUTP <-> CMP + DUDP + H+ | cytosol | 2.7.1.48 | k141_44_42 | -
DUTP:uridine 5'-phosphotransferase | DUTP + Uridine -> DUDP + H+ + UMP | cytosol | 2.7.1.48 | k141_44_42 | -
UTP:cytidine 5'-phosphotransferase | Cytidine + UTP -> CMP + H+ + UDP | cytosol | 2.7.1.48 | k141_44_42 | -
UTP:uridine 5'-phosphotransferase | Uridine + UTP -> H+ + UDP + UMP | cytosol | 2.7.1.48 | k141_44_42 | -
ITP:cytidine 5'-phosphotransferase | Cytidine + ITP -> CMP + H+ + IDP | cytosol | 2.7.1.48 | k141_44_42 or k141_80_59 | -
Pyruvate kinase(5) | H+ + IDP + Phosphoenolpyruvate -> ITP + Pyruvate | cytosol | 2.7.1.40 | k141_36_34 | -
Uridine kinase (ITP:Uridine) | ITP + Uridine -> H+ + IDP + UMP | cytosol | 2.7.1.48 | k141_44_42 or k141_80_59 | -